L_lactis_NZ9000 (DriesClose/Validation-PaRMMoSaHN): anaerobic energy metabolism (invertebrates, cytosol)
Organism: an organism or community that the file does not name
19 reactions and 5 genes.

1. L-Alanine:2-oxoglutarate aminotransferase (rxn00191_c0), EC 2.6.1.2
   2-Oxoglutarate + L-Alanine <-> Pyruvate + L-Glutamate  (cytosol)
   Genes: KDHFCO_00920

2. L-Aspartate:2-oxoglutarate aminotransferase (rxn00260_c0), EC 2.6.1.1
   2-Oxoglutarate + L-Aspartate <-> L-Glutamate + Oxaloacetate  (cytosol)
   Genes: KDHFCO_00365 or KDHFCO_00920 or KDHFCO_10455

3. L-Phenylalanine:2-oxoglutarate aminotransferase (rxn00493_c0), EC 2.6.1.1, 2.6.1.57, 2.6.1.27
   2-Oxoglutarate + L-Phenylalanine <-> L-Glutamate + Phenylpyruvate  (cytosol)
   Genes: KDHFCO_00365 or KDHFCO_00920 or KDHFCO_10455

4. L-Tyrosine:2-oxoglutarate aminotransferase (rxn00527_c0), EC 2.6.1.1
   2-Oxoglutarate + L-Tyrosine <-> L-Glutamate + p-hydroxyphenylpyruvate  (cytosol)
   Genes: KDHFCO_00365 or KDHFCO_00920 or KDHFCO_10455

5. L-Cysteine:2-oxoglutarate aminotransferase (rxn00647_c0), EC 2.6.1.1
   2-Oxoglutarate + L-Cysteine <-> L-Glutamate + Mercaptopyruvate  (cytosol)
   Genes: KDHFCO_00365 or KDHFCO_00920 or KDHFCO_10455

6. L-Cysteate:2-oxoglutarate aminotransferase (rxn01757_c0), EC 2.6.1.1
   2-Oxoglutarate + L-Cysteate <-> L-Glutamate + 3-Sulfopyruvate  (cytosol)
   Genes: KDHFCO_00365 or KDHFCO_00920 or KDHFCO_10455

7. 3-Sulfino-L-alanine:2-oxoglutarate aminotransferase (rxn01906_c0), EC 2.6.1.1
   2-Oxoglutarate + 3-Sulfinoalanine <-> L-Glutamate + 3-Sulfinopyruvate  (cytosol)
   Genes: KDHFCO_00365 or KDHFCO_00920 or KDHFCO_10455

8. L-erythro-4-Hydroxyglutamate:2-oxoglutarate aminotransferase (rxn15507_c0), EC 2.6.1.1
   2-Oxoglutarate + (2S,4R)-2-amino-4-hydroxypentanedioate <-> L-Glutamate + (2R)-2-hydroxy-4-oxopentanedioate  (cytosol)
   Genes: KDHFCO_00365 or KDHFCO_00920 or KDHFCO_10455

9. GTP:oxaloacetate carboxy-lyase (adding GTP;phosphoenolpyruvate-forming) (rxn00305_c0), EC 4.1.1.32
   Oxaloacetate + GTP -> CO2 + Phosphoenolpyruvate + GDP  (cytosol)

10. ATP:pyruvate 2-O-phosphotransferase (rxn00148_c0), EC 2.7.1.40
   H+ + ADP + Phosphoenolpyruvate -> Pyruvate + ATP  (cytosol)
   Genes: KDHFCO_05865

11. GTP:pyruvate 2-O-phosphotransferase (rxn00304_c0), EC 2.7.1.40
   H+ + Phosphoenolpyruvate + GDP -> Pyruvate + GTP  (cytosol)
   Genes: KDHFCO_05865

12. CTP:pyruvate 2-O-phosphotransferase (rxn00411_c0), EC 2.7.1.40
   H+ + Phosphoenolpyruvate + CDP -> Pyruvate + CTP  (cytosol)
   Genes: KDHFCO_05865

13. UTP:pyruvate 2-O-phosphotransferase (rxn00460_c0), EC 2.7.1.40
   H+ + UDP + Phosphoenolpyruvate -> Pyruvate + UTP  (cytosol)
   Genes: KDHFCO_05865

14. ITP:pyruvate 2-O-phosphotransferase (rxn00517_c0), EC 2.7.1.40
   H+ + Phosphoenolpyruvate + IDP -> Pyruvate + ITP  (cytosol)
   Genes: KDHFCO_05865

15. ITP:oxaloacetate carboxy-lyase (adding ITP; phosphoenolpyruvate-forming) (rxn00519_c0), EC 4.1.1.32
   Oxaloacetate + ITP -> CO2 + Phosphoenolpyruvate + IDP  (cytosol)

16. dATP:pyruvate 2-O-phosphotransferase (rxn00840_c0), EC 2.7.1.40
   H+ + Phosphoenolpyruvate + dADP -> Pyruvate + dATP  (cytosol)
   Genes: KDHFCO_05865

17. dGTP:pyruvate 2-O-phosphotransferase (rxn01354_c0), EC 2.7.1.40
   H+ + Phosphoenolpyruvate + dGDP -> Pyruvate + dGTP  (cytosol)
   Genes: KDHFCO_05865

18. NTP:pyruvate O2-phosphotransferase (rxn01667_c0), EC 2.7.1.40
   H+ + Phosphoenolpyruvate + NDP -> Pyruvate + NTP  (cytosol)
   Genes: KDHFCO_05865

19. alanine racemase (rxn00283_c0), EC 5.1.1.10, 5.1.1.1
   L-Alanine <-> D-Alanine  (cytosol)
   Genes: KDHFCO_08840